# Cardiolipin Biosynthesis CL(i-12:0/i-12:0/a-21:0/18:2(9Z,11Z))[rac] (SMP0376186)

Organism: Homo sapiens
Category: Metabolite Pathway / Metabolic

## Description
Cardiolipin (CL) is an important component of the inner mitochondrial membrane where it constitutes about 20% of the total lipid composition. It is essential for the optimal function of numerous enzymes that are involved in mitochondrial energy metabolism (Wikipedia). Cardiolipin biosynthesis occurs mainly in the mitochondria, but there also exists an alternative synthesis route for CDP-diacylglycerol that takes place in the endoplasmic reticulum. This second route may supplement this pathway. All membrane-localized enzymes are coloured dark green in the image. First, dihydroxyacetone phosphate (or glycerone phosphate) from glycolysis is used by the cytosolic enzyme glycerol-3-phosphate dehydrogenase [NAD(+)] to synthesize sn-glycerol 3-phosphate. Second, the mitochondrial outer membrane enzyme glycerol-3-phosphate acyltransferase esterifies an acyl-group to the sn-1 position of sn-glycerol 3-phosphate to form 1-acyl-sn-glycerol 3-phosphate (lysophosphatidic acid or LPA). Third, the enzyme 1-acyl-sn-glycerol-3-phosphate acyltransferase converts LPA into phosphatidic acid (PA or 1,2-diacyl-sn-glycerol 3-phosphate) by esterifying an acyl-group to the sn-2 position of the glycerol backbone. PA is then transferred to the inner mitochondrial membrane to continue cardiolipin synthesis. Fourth, magnesium-dependent phosphatidate cytidylyltransferase catalyzes the conversion of PA into CDP-diacylglycerol. Fifth, CDP-diacylglycerol--glycerol-3-phosphate 3-phosphatidyltransferase synthesizes phosphatidylglycerophosphate (PGP). Sixth, phosphatidylglycerophosphatase and protein-tyrosine phosphatase dephosphorylates PGP to form phosphatidylglycerol (PG). Last, cardiolipin synthase catalyzes the synthesis of cardiolipin by transferring a phosphatidyl group from a second CDP-diacylglycerol to PG. It requires a divalent metal cation cofactor.

## References
PMID 16678169, PMID 21173190, PMID 22409430, PMID 18238778, PMID 16460752, PMID 24549054, PMID 7772607, PMID 14702039, PMID 17974005